Estrogen metabolism in Homo sapiens
Subsystem of blankName (saracardoso/Metabolic_Models), a genome-scale metabolic model of Homo sapiens. It holds 62 reactions and 71 genes.

1. MAR02029, EC 1.14.14.1
   2 H+ + O2 + testosterone → 19-hydroxytestosterone + H2O  (cytosol)
   Genes: CYP3A43 or CYP2D6 or CYP3A5 or CYP2C18 or CYP2E1 or CYP2J2 or CYP19A1 or CYP1B1 or CYP2C9 or CYP2C8 or CYP1A1 or CYP1A2 or CYP4B1 or CYP2U1 or CYP3A4 or CYP3A7 or CYP2C19 or CYP2S1 or CYP4F11 or CYP4Z1 or CYP4F12 or CYP4X1 or CYP4F8 or CYP2B6 or CYP2F1 or CYP2A13 or CYP2A7 or CYP2A6 or CYP3A7-CYP3A51P Closed in the default model.

2. MAR02030, EC 1.14.14.1
   19-hydroxytestosterone + 2 H+ + O2 → 19-oxo-testosterone + 2 H2O  (cytosol)
   Genes: CYP3A43 or CYP2D6 or CYP3A5 or CYP2C18 or CYP2E1 or CYP2J2 or CYP19A1 or CYP1B1 or CYP2C9 or CYP2C8 or CYP1A1 or CYP1A2 or CYP4B1 or CYP2U1 or CYP3A4 or CYP3A7 or CYP2C19 or CYP2S1 or CYP4F11 or CYP4Z1 or CYP4F12 or CYP4X1 or CYP4F8 or CYP2B6 or CYP2F1 or CYP2A13 or CYP2A7 or CYP2A6 or CYP3A7-CYP3A51P Closed in the default model.

3. MAR02031, EC 1.14.14.1
   19-oxo-testosterone + NADPH + O2 → estradiol-17beta + formate + H2O + NADP+  (cytosol)
   Genes: CYP3A43 or CYP2D6 or CYP3A5 or CYP2C18 or CYP2E1 or CYP2J2 or CYP19A1 or CYP1B1 or CYP2C9 or CYP2C8 or CYP1A1 or CYP1A2 or CYP4B1 or CYP2U1 or CYP3A4 or CYP3A7 or CYP2C19 or CYP2S1 or CYP4F11 or CYP4Z1 or CYP4F12 or CYP4X1 or CYP4F8 or CYP2B6 or CYP2F1 or CYP2A13 or CYP2A7 or CYP2A6 or CYP3A7-CYP3A51P
   MetaNetX MNXR135211 Closed in the default model.

4. MAR02042, EC 1.14.14.1
   estradiol-17beta + H+ + NADPH + O2 → 2-hydroxyestradiol-17beta + H2O + NADP+  (cytosol)
   Genes: CYP3A43 or CYP2D6 or CYP3A5 or CYP2C18 or CYP2E1 or CYP2J2 or CYP19A1 or CYP1B1 or CYP2C9 or CYP2C8 or CYP1A1 or CYP1A2 or CYP4B1 or CYP2U1 or CYP3A4 or CYP3A7 or CYP2C19 or CYP2S1 or CYP4F11 or CYP4Z1 or CYP4F12 or CYP4X1 or CYP4F8 or CYP2B6 or CYP2F1 or CYP2A13 or CYP2A7 or CYP2A6
   Evidence: PMID 9380738
   KEGG R03090; MetaNetX MNXR103767

5. MAR02044, EC 2.1.1.6
   2-hydroxy-3-methoxy-17beta-estradiol + H+ + SAH ⇌ 2-hydroxyestradiol-17beta + SAM  (cytosol)
   Genes: COMT or LRRC51 or TOMT
   Evidence: PMID 9380738, 11559542, 9380738, 11559542, 11559542, 9380738, 9380738, 11559542
   KEGG R04764; MetaNetX MNXR103524

6. MAR02045, EC 2.1.1.6
   2-hydroxyestradiol-17beta + SAM ⇌ 2-methoxyestradiol-17beta + H+ + SAH  (cytosol)
   Genes: COMT or LRRC51 or TOMT
   Evidence: PMID 11559542
   KEGG R04764; MetaNetX MNXR103664

7. MAR02099, EC 1.11.1.7, 1.11.1.8, 1.11.2.2
   17beta-estradiol-2,3-semiquinone + 2 H2O ⇌ 2-hydroxyestradiol-17beta + H+ + H2O2  (cytosol)
   Genes: MPO or TPO or PRDX6 or EPX or LPO

8. MAR02046, EC 1.14.13.67
   estradiol-17beta + H+ + NADPH + O2 → 4-hydroxy-17beta-estradiol + H2O + NADP+  (cytosol)
   Genes: CYP3A4
   Evidence: PMID 1449532, 9380738, 9380738, 1449532, 1449532, 9380738, 9380738, 1449532
   MetaNetX MNXR102261 Closed in the default model.

9. MAR02048, EC 2.1.1.6
   4-hydroxy-17beta-estradiol + SAM ⇌ 4-methoxy-17beta-estradiol + H+ + SAH  (cytosol)
   Genes: COMT or LRRC51 or TOMT
   Evidence: PMID 9380738, 11559542, 11559542, 11559542, 11559542, 9380738, 9380738, 9380738
   MetaNetX MNXR103525

10. MAR02088, EC 1.11.1.7, 1.11.1.8, 1.11.2.2
   17beta-estradiol-3,4-semiquinone + 2 H2O ⇌ 4-hydroxy-17beta-estradiol + H2O2  (cytosol)
   Genes: MPO or TPO or PRDX6 or EPX or LPO

11. MAR02032, EC 1.14.14.1
   4-androstene-3,17-dione + 2 H+ + O2 → 19-hydroxyandrostenedione + H2O  (cytosol)
   Genes: CYP3A43 or CYP2D6 or CYP3A5 or CYP2C18 or CYP2E1 or CYP2J2 or CYP19A1 or CYP1B1 or CYP2C9 or CYP2C8 or CYP1A1 or CYP1A2 or CYP4B1 or CYP2U1 or CYP3A4 or CYP3A7 or CYP2C19 or CYP2S1 or CYP4F11 or CYP4Z1 or CYP4F12 or CYP4X1 or CYP4F8 or CYP2B6 or CYP2F1 or CYP2A13 or CYP2A7 or CYP2A6 or CYP3A7-CYP3A51P
   KEGG R04759 Closed in the default model.

12. MAR02033, EC 1.14.14.1
   19-hydroxyandrostenedione + 2 H+ + O2 → 19-oxoandrostenedione + 2 H2O  (cytosol)
   Genes: CYP3A43 or CYP2D6 or CYP3A5 or CYP2C18 or CYP2E1 or CYP2J2 or CYP19A1 or CYP1B1 or CYP2C9 or CYP2C8 or CYP1A1 or CYP1A2 or CYP4B1 or CYP2U1 or CYP3A4 or CYP3A7 or CYP2C19 or CYP2S1 or CYP4F11 or CYP4Z1 or CYP4F12 or CYP4X1 or CYP4F8 or CYP2B6 or CYP2F1 or CYP2A13 or CYP2A7 or CYP2A6 or CYP3A7-CYP3A51P Closed in the default model.

13. MAR02034, EC 1.14.14.1
   19-oxoandrostenedione + NADPH + O2 → estrone + formate + H2O + NADP+  (cytosol)
   Genes: CYP3A43 or CYP2D6 or CYP3A5 or CYP2C18 or CYP2E1 or CYP2J2 or CYP19A1 or CYP1B1 or CYP2C9 or CYP2C8 or CYP1A1 or CYP1A2 or CYP4B1 or CYP2U1 or CYP3A4 or CYP3A7 or CYP2C19 or CYP2S1 or CYP4F11 or CYP4Z1 or CYP4F12 or CYP4X1 or CYP4F8 or CYP2B6 or CYP2F1 or CYP2A13 or CYP2A7 or CYP2A6 or CYP3A7-CYP3A51P
   KEGG R02351; MetaNetX MNXR134312 Closed in the default model.

14. MAR02036, EC 1.1.1.62
   estrone + H+ + NADPH → estradiol-17beta + NADP+  (cytosol)
   Genes: HSD17B6 or HSD17B2 or HSD17B1 or HSD17B7 or HSD17B12 or HSD17B11 or HSD17B8
   Evidence: PMID 19027824
   KEGG R02353; MetaNetX MNXR100715 Closed in the default model.

15. MAR02037, EC 2.8.2.4
   estrone + PAPS → estrone 3-sulfate + H+ + PAP  (cytosol)
   Genes: SULT1E1 or SULT1A1 or SULT1A3
   KEGG R02350; MetaNetX MNXR107457 Closed in the default model.

16. MAR02038, EC 3.1.6.1, 3.1.6.2
   estrone 3-sulfate + H2O → estrone + H+ + sulfate  (cytosol)
   Genes: ARSD or STS or ARSL
   Rhea 31056, 31055; KEGG R03980; MetaNetX MNXR108566

17. MAR02049, EC 1.14.13.67
   estrone + H+ + NADPH + O2 → 4-hydroxyestrone + H2O + NADP+  (cytosol)
   Genes: CYP3A4
   Evidence: PMID 9380738, 1449532, 9380738, 9380738, 9380738, 1449532, 1449532, 1449532
   MetaNetX MNXR103522

18. MAR02052, EC 2.1.1.6
   4-hydroxyestrone + SAM ⇌ 4-methoxyestrone + H+ + SAH  (cytosol)
   Genes: COMT or LRRC51 or TOMT
   Evidence: PMID 9380738, 11559542, 11559542, 11559542, 9380738, 11559542, 9380738, 9380738
   MetaNetX MNXR103526

19. MAR02076, EC 1.11.1.7, 1.11.1.8, 1.11.2.2
   4-hydroxyestrone + H+ + H2O2 ⇌ estrone-3,4-semiquinone + 2 H2O  (cytosol)
   Genes: MPO or TPO or PRDX6 or EPX or LPO

20. MAR02079
   estrone-3,4-semiquinone + O2 → estrone-3,4-quinone + H+ + O2-  (cytosol)
   Evidence: PMID 9380738, 9380738, 9380738
   MetaNetX MNXR103533

21. MAR02083, EC 2.5.1.18
   4-hydroxyestrone-2-S-glutathione ⇌ estrone-3,4-quinone + GSH  (cytosol)
   Genes: MGST1 or GSTO2 or GSTP1 or MGST2 or GSTT2 or GSTZ1 or GSTT2B or GSTM1 or GSTM5 or GSTM3 or MGST3 or GSTO1 or HPGDS or GSTM4 or GSTA4 or GSTA3 or GSTA5 or GSTK1 or GSTM2 or GSTA1 or GSTA2
   Evidence: PMID 9380738, 12119004, 12119004, 12119004, 9380738, 12119004, 9380738, 9380738
   MetaNetX MNXR103550

22. MAR02068, EC 2.5.1.18
   2-hydroxyestrone-1-S-glutathione ⇌ estrone-2,3-quinone + GSH  (cytosol)
   Genes: MGST1 or GSTO2 or GSTP1 or MGST2 or GSTT2 or GSTZ1 or GSTT2B or GSTM1 or GSTM5 or GSTM3 or MGST3 or GSTO1 or HPGDS or GSTM4 or GSTA4 or GSTA3 or GSTA5 or GSTK1 or GSTM2 or GSTA1 or GSTA2
   Evidence: PMID 9380738, 12119004, 12119004, 12119004, 12119004, 9380738, 9380738, 9380738
   MetaNetX MNXR103548

23. MAR02072, EC 2.5.1.18
   2-hydroxyestrone-4-S-glutathione ⇌ estrone-2,3-quinone + GSH  (cytosol)
   Genes: MGST1 or GSTO2 or GSTP1 or MGST2 or GSTT2 or GSTZ1 or GSTT2B or GSTM1 or GSTM5 or GSTM3 or MGST3 or GSTO1 or HPGDS or GSTM4 or GSTA4 or GSTA3 or GSTA5 or GSTK1 or GSTM2 or GSTA1 or GSTA2
   Evidence: PMID 9380738
   MetaNetX MNXR103651

24. MAR02095, EC 2.5.1.18
   17beta-estradiol-3,4-quinone + GSH ⇌ 4-hydroxy-17beta-estradiol-2-S-glutathione  (cytosol)
   Genes: MGST1 or GSTO2 or GSTP1 or MGST2 or GSTT2 or GSTZ1 or GSTT2B or GSTM1 or GSTM5 or GSTM3 or MGST3 or GSTO1 or HPGDS or GSTM4 or GSTA4 or GSTA3 or GSTA5 or GSTK1 or GSTM2 or GSTA1 or GSTA2
   Evidence: PMID 12119004, 9380738, 9380738, 12119004, 9380738, 12119004, 9380738, 12119004
   MetaNetX MNXR103549

25. MAR02106, EC 2.5.1.18
   17beta-estradiol-2,3-quinone + GSH ⇌ 2-hydroxy-17beta-estradiol-4-S-glutathione  (cytosol)
   Genes: MGST1 or GSTO2 or GSTP1 or MGST2 or GSTT2 or GSTZ1 or GSTT2B or GSTM1 or GSTM5 or GSTM3 or MGST3 or GSTO1 or HPGDS or GSTM4 or GSTA4 or GSTA3 or GSTA5 or GSTK1 or GSTM2 or GSTA1 or GSTA2
   Evidence: PMID 9705753
   MetaNetX MNXR103529

26. MAR02110, EC 2.5.1.18
   17beta-estradiol-2,3-quinone + GSH ⇌ 2-hydroxy-17beta-estradiol-1-S-glutathione  (cytosol)
   Genes: MGST1 or GSTO2 or GSTP1 or MGST2 or GSTT2 or GSTZ1 or GSTT2B or GSTM1 or GSTM5 or GSTM3 or MGST3 or GSTO1 or HPGDS or GSTM4 or GSTA4 or GSTA3 or GSTA5 or GSTK1 or GSTM2 or GSTA1 or GSTA2
   Evidence: PMID 9380738
   MetaNetX MNXR103650

27. MAR02053, EC 1.14.14.1
   estrone + H+ + NADPH + O2 → 16alpha-hydroxyestrone + H2O + NADP+  (cytosol)
   Genes: CYP3A43 or CYP2D6 or CYP3A5 or CYP2C18 or CYP2E1 or CYP2J2 or CYP19A1 or CYP1B1 or CYP2C9 or CYP2C8 or CYP1A1 or CYP1A2 or CYP4B1 or CYP2U1 or CYP3A4 or CYP3A7 or CYP2C19 or CYP2S1 or CYP4F11 or CYP4Z1 or CYP4F12 or CYP4X1 or CYP4F8 or CYP2B6 or CYP2F1 or CYP2A13 or CYP2A7 or CYP2A6
   Evidence: PMID 12038704, 10337002
   KEGG R02356; MetaNetX MNXR103638 Closed in the default model.

28. MAR02055, EC 1.14.13.67
   estrone + H+ + NADPH + O2 → 2-hydroxyestrone + H2O + NADP+  (cytosol)
   Genes: CYP3A4
   Evidence: PMID 9380738, 1449532, 9380738, 1449532, 9380738, 1449532, 9380738, 1449532
   KEGG R02355; MetaNetX MNXR103523

29. MAR02058, EC 2.1.1.6
   2-hydroxyestrone + SAM ⇌ 2-methoxyestrone + H+ + SAH  (cytosol)
   Genes: COMT or LRRC51 or TOMT
   Evidence: PMID 11559542, 9380738, 11559542, 9380738, 9380738, 11559542, 11559542, 9380738
   KEGG R04762; MetaNetX MNXR103527

30. MAR02060, EC 2.1.1.6
   2-hydroxy-3-methoxyestrone + H+ + SAH ⇌ 2-hydroxyestrone + SAM  (cytosol)
   Genes: COMT or LRRC51 or TOMT
   Evidence: PMID 9380738, 9380738, 11559542, 11559542, 9380738, 9380738, 11559542, 11559542
   MetaNetX MNXR103528

31. MAR02061, EC 1.11.1.7, 1.11.1.8, 1.11.2.2
   2-hydroxyestrone + H+ + H2O2 ⇌ estrone-2,3-semiquinone + 2 H2O  (cytosol)
   Genes: MPO or TPO or PRDX6 or EPX or LPO

32. MAR02064
   estrone-2,3-semiquinone + O2 → estrone-2,3-quinone + H+ + O2-  (cytosol)
   Evidence: PMID 9380738, 9380738, 9380738
   MetaNetX MNXR103532

33. MAR02043, EC 1.14.14.1
   estradiol-17beta + H+ + NADPH + O2 → 2-hydroxyestradiol-17beta + H2O + NADP+  (endoplasmic reticulum)
   Genes: CYP3A43 or CYP2D6 or CYP3A5 or CYP2C18 or CYP2E1 or CYP2J2 or CYP19A1 or CYP1B1 or CYP2C9 or CYP2C8 or CYP1A1 or CYP1A2 or CYP4B1 or CYP2U1 or CYP3A4 or CYP3A7 or CYP2C19 or CYP2S1 or CYP4F11 or CYP4Z1 or CYP4F12 or CYP4X1 or CYP4F8 or CYP2B6 or CYP2F1 or CYP2A13 or CYP2A7 or CYP2A6
   Evidence: PMID 9380738
   KEGG R03090; MetaNetX MNXR103767

34. MAR02047, EC 1.14.13.67
   estradiol-17beta + H+ + NADPH + O2 → 4-hydroxy-17beta-estradiol + H2O + NADP+  (endoplasmic reticulum)
   Genes: CYP3A4
   Evidence: PMID 1449532, 9380738, 9380738, 1449532, 1449532, 9380738, 9380738, 1449532 Closed in the default model.

35. MAR02051, EC 1.14.13.67
   estrone + H+ + NADPH + O2 → 4-hydroxyestrone + H2O + NADP+  (endoplasmic reticulum)
   Genes: CYP3A4
   Evidence: PMID 9380738, 1449532, 9380738, 9380738, 9380738, 1449532, 1449532, 1449532
   MetaNetX MNXR103522

36. MAR02078, EC 1.11.1.7, 1.11.1.8, 1.11.2.2
   4-hydroxyestrone + H+ + H2O2 ⇌ estrone-3,4-semiquinone + 2 H2O  (endoplasmic reticulum)
   Genes: MPO or TPO or PRDX6 or EPX or LPO

37. MAR02054, EC 1.14.14.1
   estrone + H+ + NADPH + O2 → 16alpha-hydroxyestrone + H2O + NADP+  (endoplasmic reticulum)
   Genes: CYP3A43 or CYP2D6 or CYP3A5 or CYP2C18 or CYP2E1 or CYP2J2 or CYP19A1 or CYP1B1 or CYP2C9 or CYP2C8 or CYP1A1 or CYP1A2 or CYP4B1 or CYP2U1 or CYP3A4 or CYP3A7 or CYP2C19 or CYP2S1 or CYP4F11 or CYP4Z1 or CYP4F12 or CYP4X1 or CYP4F8 or CYP2B6 or CYP2F1 or CYP2A13 or CYP2A7 or CYP2A6
   Evidence: PMID 12038704, 10337002
   KEGG R02356; MetaNetX MNXR103638

38. MAR02057, EC 1.14.13.67
   estrone + H+ + NADPH + O2 → 2-hydroxyestrone + H2O + NADP+  (endoplasmic reticulum)
   Genes: CYP3A4
   Evidence: PMID 9380738, 1449532, 9380738, 1449532, 9380738, 1449532, 9380738, 1449532
   KEGG R02355; MetaNetX MNXR103523

39. MAR02059, EC 2.1.1.6
   2-hydroxyestrone + SAM ⇌ 2-methoxyestrone + H+ + SAH  (endoplasmic reticulum)
   Genes: COMT or LRRC51 or TOMT
   Evidence: PMID 11559542, 9380738, 11559542, 9380738, 9380738, 11559542, 11559542, 9380738
   KEGG R04762; MetaNetX MNXR103527

40. MAR02063, EC 1.11.1.7, 1.11.1.8, 1.11.2.2
   2-hydroxyestrone + H+ + H2O2 ⇌ estrone-2,3-semiquinone + 2 H2O  (endoplasmic reticulum)
   Genes: MPO or TPO or PRDX6 or EPX or LPO

41. MAR02069, EC 2.5.1.18
   2-hydroxyestrone-1-S-glutathione ⇌ estrone-2,3-quinone + GSH  (mitochondria)
   Genes: MGST1 or GSTO2 or GSTP1 or MGST2 or GSTT2 or GSTZ1 or GSTT2B or GSTM1 or GSTM5 or GSTM3 or MGST3 or GSTO1 or HPGDS or GSTM4 or GSTA4 or GSTA3 or GSTA5 or GSTK1 or GSTM2 or GSTA1 or GSTA2
   Evidence: PMID 9380738, 12119004, 12119004, 12119004, 12119004, 9380738, 9380738, 9380738
   MetaNetX MNXR103548

42. MAR02073, EC 2.5.1.18
   2-hydroxyestrone-4-S-glutathione ⇌ estrone-2,3-quinone + GSH  (mitochondria)
   Genes: MGST1 or GSTO2 or GSTP1 or MGST2 or GSTT2 or GSTZ1 or GSTT2B or GSTM1 or GSTM5 or GSTM3 or MGST3 or GSTO1 or HPGDS or GSTM4 or GSTA4 or GSTA3 or GSTA5 or GSTK1 or GSTM2 or GSTA1 or GSTA2
   Evidence: PMID 9380738
   MetaNetX MNXR103651

43. MAR02084, EC 2.5.1.18
   4-hydroxyestrone-2-S-glutathione ⇌ estrone-3,4-quinone + GSH  (mitochondria)
   Genes: MGST1 or GSTO2 or GSTP1 or MGST2 or GSTT2 or GSTZ1 or GSTT2B or GSTM1 or GSTM5 or GSTM3 or MGST3 or GSTO1 or HPGDS or GSTM4 or GSTA4 or GSTA3 or GSTA5 or GSTK1 or GSTM2 or GSTA1 or GSTA2
   Evidence: PMID 9380738, 12119004, 12119004, 12119004, 9380738, 12119004, 9380738, 9380738
   MetaNetX MNXR103550

44. MAR02096, EC 2.5.1.18
   17beta-estradiol-3,4-quinone + GSH ⇌ 4-hydroxy-17beta-estradiol-2-S-glutathione  (mitochondria)
   Genes: MGST1 or GSTO2 or GSTP1 or MGST2 or GSTT2 or GSTZ1 or GSTT2B or GSTM1 or GSTM5 or GSTM3 or MGST3 or GSTO1 or HPGDS or GSTM4 or GSTA4 or GSTA3 or GSTA5 or GSTK1 or GSTM2 or GSTA1 or GSTA2
   Evidence: PMID 12119004, 9380738, 9380738, 12119004, 9380738, 12119004, 9380738, 12119004
   MetaNetX MNXR103549

45. MAR02107, EC 2.5.1.18
   17beta-estradiol-2,3-quinone + GSH ⇌ 2-hydroxy-17beta-estradiol-4-S-glutathione  (mitochondria)
   Genes: MGST1 or GSTO2 or GSTP1 or MGST2 or GSTT2 or GSTZ1 or GSTT2B or GSTM1 or GSTM5 or GSTM3 or MGST3 or GSTO1 or HPGDS or GSTM4 or GSTA4 or GSTA3 or GSTA5 or GSTK1 or GSTM2 or GSTA1 or GSTA2
   Evidence: PMID 9705753
   MetaNetX MNXR103529

46. MAR02111, EC 2.5.1.18
   17beta-estradiol-2,3-quinone + GSH ⇌ 2-hydroxy-17beta-estradiol-1-S-glutathione  (mitochondria)
   Genes: MGST1 or GSTO2 or GSTP1 or MGST2 or GSTT2 or GSTZ1 or GSTT2B or GSTM1 or GSTM5 or GSTM3 or MGST3 or GSTO1 or HPGDS or GSTM4 or GSTA4 or GSTA3 or GSTA5 or GSTK1 or GSTM2 or GSTA1 or GSTA2
   Evidence: PMID 9380738
   MetaNetX MNXR103650

47. MAR02070, EC 2.5.1.18
   2-hydroxyestrone-1-S-glutathione ⇌ estrone-2,3-quinone + GSH  (endoplasmic reticulum)
   Genes: MGST1 or GSTO2 or GSTP1 or MGST2 or GSTT2 or GSTZ1 or GSTT2B or GSTM1 or GSTM5 or GSTM3 or MGST3 or GSTO1 or HPGDS or GSTM4 or GSTA4 or GSTA3 or GSTA5 or GSTK1 or GSTM2 or GSTA1 or GSTA2
   Evidence: PMID 9380738, 12119004, 12119004, 12119004, 12119004, 9380738, 9380738, 9380738
   MetaNetX MNXR103548

48. MAR02074, EC 2.5.1.18
   2-hydroxyestrone-4-S-glutathione ⇌ estrone-2,3-quinone + GSH  (endoplasmic reticulum)
   Genes: MGST1 or GSTO2 or GSTP1 or MGST2 or GSTT2 or GSTZ1 or GSTT2B or GSTM1 or GSTM5 or GSTM3 or MGST3 or GSTO1 or HPGDS or GSTM4 or GSTA4 or GSTA3 or GSTA5 or GSTK1 or GSTM2 or GSTA1 or GSTA2
   Evidence: PMID 9380738
   MetaNetX MNXR103651

49. MAR02085, EC 2.5.1.18
   4-hydroxyestrone-2-S-glutathione ⇌ estrone-3,4-quinone + GSH  (endoplasmic reticulum)
   Genes: MGST1 or GSTO2 or GSTP1 or MGST2 or GSTT2 or GSTZ1 or GSTT2B or GSTM1 or GSTM5 or GSTM3 or MGST3 or GSTO1 or HPGDS or GSTM4 or GSTA4 or GSTA3 or GSTA5 or GSTK1 or GSTM2 or GSTA1 or GSTA2
   Evidence: PMID 9380738, 12119004, 12119004, 12119004, 9380738, 12119004, 9380738, 9380738
   MetaNetX MNXR103550

50. MAR02097, EC 2.5.1.18
   17beta-estradiol-3,4-quinone + GSH ⇌ 4-hydroxy-17beta-estradiol-2-S-glutathione  (endoplasmic reticulum)
   Genes: MGST1 or GSTO2 or GSTP1 or MGST2 or GSTT2 or GSTZ1 or GSTT2B or GSTM1 or GSTM5 or GSTM3 or MGST3 or GSTO1 or HPGDS or GSTM4 or GSTA4 or GSTA3 or GSTA5 or GSTK1 or GSTM2 or GSTA1 or GSTA2
   Evidence: PMID 12119004, 9380738, 9380738, 12119004, 9380738, 12119004, 9380738, 12119004
   MetaNetX MNXR103549

51. MAR02108, EC 2.5.1.18
   17beta-estradiol-2,3-quinone + GSH ⇌ 2-hydroxy-17beta-estradiol-4-S-glutathione  (endoplasmic reticulum)
   Genes: MGST1 or GSTO2 or GSTP1 or MGST2 or GSTT2 or GSTZ1 or GSTT2B or GSTM1 or GSTM5 or GSTM3 or MGST3 or GSTO1 or HPGDS or GSTM4 or GSTA4 or GSTA3 or GSTA5 or GSTK1 or GSTM2 or GSTA1 or GSTA2
   Evidence: PMID 9705753
   MetaNetX MNXR103529

52. MAR02112, EC 2.5.1.18
   17beta-estradiol-2,3-quinone + GSH ⇌ 2-hydroxy-17beta-estradiol-1-S-glutathione  (endoplasmic reticulum)
   Genes: MGST1 or GSTO2 or GSTP1 or MGST2 or GSTT2 or GSTZ1 or GSTT2B or GSTM1 or GSTM5 or GSTM3 or MGST3 or GSTO1 or HPGDS or GSTM4 or GSTA4 or GSTA3 or GSTA5 or GSTK1 or GSTM2 or GSTA1 or GSTA2
   Evidence: PMID 9380738
   MetaNetX MNXR103650

53. MAR02071, EC 2.5.1.18
   2-hydroxyestrone-1-S-glutathione ⇌ estrone-2,3-quinone + GSH  (peroxisome)
   Genes: MGST1 or GSTO2 or GSTP1 or MGST2 or GSTT2 or GSTZ1 or GSTT2B or GSTM1 or GSTM5 or GSTM3 or MGST3 or GSTO1 or HPGDS or GSTM4 or GSTA4 or GSTA3 or GSTA5 or GSTK1 or GSTM2 or GSTA1 or GSTA2
   Evidence: PMID 9380738, 12119004, 12119004, 12119004, 12119004, 9380738, 9380738, 9380738
   MetaNetX MNXR103548

54. MAR02075, EC 2.5.1.18
   2-hydroxyestrone-4-S-glutathione ⇌ estrone-2,3-quinone + GSH  (peroxisome)
   Genes: MGST1 or GSTO2 or GSTP1 or MGST2 or GSTT2 or GSTZ1 or GSTT2B or GSTM1 or GSTM5 or GSTM3 or MGST3 or GSTO1 or HPGDS or GSTM4 or GSTA4 or GSTA3 or GSTA5 or GSTK1 or GSTM2 or GSTA1 or GSTA2
   Evidence: PMID 9380738
   MetaNetX MNXR103651

55. MAR02086, EC 2.5.1.18
   4-hydroxyestrone-2-S-glutathione ⇌ estrone-3,4-quinone + GSH  (peroxisome)
   Genes: MGST1 or GSTO2 or GSTP1 or MGST2 or GSTT2 or GSTZ1 or GSTT2B or GSTM1 or GSTM5 or GSTM3 or MGST3 or GSTO1 or HPGDS or GSTM4 or GSTA4 or GSTA3 or GSTA5 or GSTK1 or GSTM2 or GSTA1 or GSTA2
   Evidence: PMID 9380738, 12119004, 12119004, 12119004, 9380738, 12119004, 9380738, 9380738
   MetaNetX MNXR103550

56. MAR02098, EC 2.5.1.18
   17beta-estradiol-3,4-quinone + GSH ⇌ 4-hydroxy-17beta-estradiol-2-S-glutathione  (peroxisome)
   Genes: MGST1 or GSTO2 or GSTP1 or MGST2 or GSTT2 or GSTZ1 or GSTT2B or GSTM1 or GSTM5 or GSTM3 or MGST3 or GSTO1 or HPGDS or GSTM4 or GSTA4 or GSTA3 or GSTA5 or GSTK1 or GSTM2 or GSTA1 or GSTA2
   Evidence: PMID 12119004, 9380738, 9380738, 12119004, 9380738, 12119004, 9380738, 12119004
   MetaNetX MNXR103549

57. MAR02109, EC 2.5.1.18
   17beta-estradiol-2,3-quinone + GSH ⇌ 2-hydroxy-17beta-estradiol-4-S-glutathione  (peroxisome)
   Genes: MGST1 or GSTO2 or GSTP1 or MGST2 or GSTT2 or GSTZ1 or GSTT2B or GSTM1 or GSTM5 or GSTM3 or MGST3 or GSTO1 or HPGDS or GSTM4 or GSTA4 or GSTA3 or GSTA5 or GSTK1 or GSTM2 or GSTA1 or GSTA2
   Evidence: PMID 9705753
   MetaNetX MNXR103529

58. MAR02113, EC 2.5.1.18
   17beta-estradiol-2,3-quinone + GSH ⇌ 2-hydroxy-17beta-estradiol-1-S-glutathione  (peroxisome)
   Genes: MGST1 or GSTO2 or GSTP1 or MGST2 or GSTT2 or GSTZ1 or GSTT2B or GSTM1 or GSTM5 or GSTM3 or MGST3 or GSTO1 or HPGDS or GSTM4 or GSTA4 or GSTA3 or GSTA5 or GSTK1 or GSTM2 or GSTA1 or GSTA2
   Evidence: PMID 9380738
   MetaNetX MNXR103650

59. MAR02089, EC 1.11.1.7, 1.11.1.8, 1.11.2.2
   17beta-estradiol-3,4-semiquinone + 2 H2O ⇌ 4-hydroxy-17beta-estradiol + H2O2  (lysosome)
   Genes: MPO or TPO or PRDX6 or EPX or LPO

60. MAR02091
   17beta-estradiol-3,4-semiquinone + O2 → 17beta-estradiol-3,4-quinone + O2-  (cytosol)
   Evidence: PMID 9380738, 9380738, 9380738
   MetaNetX MNXR103535

61. MAR02100, EC 1.11.1.7, 1.11.1.8, 1.11.2.2
   17beta-estradiol-2,3-semiquinone + 2 H2O ⇌ 2-hydroxyestradiol-17beta + H+ + H2O2  (lysosome)
   Genes: MPO or TPO or PRDX6 or EPX or LPO

62. MAR02102
   17beta-estradiol-2,3-semiquinone + O2 → 17beta-estradiol-2,3-quinone + H+ + O2-  (cytosol)
   Evidence: PMID 9380738, 9380738, 9380738
   MetaNetX MNXR103534

Genes: CYP3A43, CYP2D6, CYP3A5, CYP2C18, CYP2E1, CYP2J2, CYP19A1, CYP1B1, CYP2C9, CYP2C8, CYP1A1, CYP1A2, CYP4B1, CYP2U1, CYP3A4, CYP3A7, CYP2C19, CYP2S1, CYP4F11, CYP4Z1, CYP4F12, CYP4X1, CYP4F8, CYP2B6, CYP2F1, CYP2A13, CYP2A7, CYP2A6, CYP3A7-CYP3A51P, HSD17B6, HSD17B2, HSD17B1, HSD17B7, HSD17B12, HSD17B11, HSD17B8, SULT1E1, SULT1A1, SULT1A3, ARSD, STS, ARSL, COMT, LRRC51, TOMT, MPO, TPO, PRDX6, EPX, LPO, MGST1, GSTO2, GSTP1, MGST2, GSTT2, GSTZ1, GSTT2B, GSTM1, GSTM5, GSTM3, MGST3, GSTO1, HPGDS, GSTM4, GSTA4, GSTA3, GSTA5, GSTK1, GSTM2, GSTA1, GSTA2